One subsystem of SsalmonicidaATCC50377 (maureencarey/paradigm), a genome-scale metabolic model of an organism or community that the file does not name: 7 reactions and 10 genes.
The model file names no subsystems; reactions are grouped by the subsystem or pathway that their identifiers have in BiGG, VMH, KEGG or MetaCyc, so a group may be only a fragment of its pathway.

1. L-methionine-R-sulfoxide reductase, EC 1.8.4.14, 1.8.4.13, 1.8.4.11
   L-methionine-R-sulfoxide + Reduced thioredoxin => H2O + L-Methionine + Oxidized thioredoxin  (cytosol)
   Genes: SS50377_12928-t26_1-p1 or SS50377_12932-t26_1-p1

2. Methionine adenosyltransferase, EC 2.5.1.6
   ATP + H2O + L-Methionine => S-Adenosyl-L-methionine + Phosphate + Diphosphate  (cytosol)
   Genes: SS50377_17592-t26_1-p1

3. Diphthine synthase, EC 2.1.1.98
   S-Adenosyl-L-methionine + 2 3 Carboxy 3 aminopropyl L histidine => S-Adenosyl-L-homocysteine + 2 3 Carboxy 3 methylammonio propyl L histidine + H+  (cytosol)
   Genes: SS50377_12421-t26_1-p1

4. S-adenosylhomocysteine nucleosidase, EC 3.2.2.9
   S-Adenosyl-L-homocysteine + H2O => Adenine + S-Ribosyl-L-homocysteine  (cytosol)
   Genes: SS50377_14840-t26_1-p1

5. Cystathionine b-lyase, EC 4.4.1.8
   L-Cystathionine + H2O => L-Homocysteine + Ammonium + Pyruvate  (cytosol)
   Genes: SS50377_10772-t26_1-p1 or SS50377_11958-t26_1-p1

6. Methionine transaminase, EC 2.6.1.57, 2.6.1.5
   4-Methylthio-2-oxobutanoate + L-Glutamate => 2-Oxoglutarate + H+ + L-Methionine  (cytosol)
   Genes: SS50377_17247-t26_1-p1

7. L-methionine-S-oxide reductase, EC 1.8.4.14, 1.8.4.13, 1.8.4.11
   L-Methionine Sulfoxide + Reduced thioredoxin => H2O + L-Methionine + Oxidized thioredoxin  (cytosol)
   Genes: SS50377_16702-t26_1-p1 or SS50377_17334-t26_1-p1

Genes: SS50377_17592-t26_1-p1, SS50377_12928-t26_1-p1, SS50377_12932-t26_1-p1, SS50377_10772-t26_1-p1, SS50377_11958-t26_1-p1, SS50377_12421-t26_1-p1, SS50377_17247-t26_1-p1, SS50377_14840-t26_1-p1, SS50377_16702-t26_1-p1, SS50377_17334-t26_1-p1

Subsystem: Methionine Metabolism